Fructose and mannose metabolism in Enterococcus faecium VAN 476
Subsystem of AGORA2 Enterococcus faecium VAN 476, a genome-scale metabolic model of Enterococcus faecium VAN 476, version 2.01. It holds 12 reactions and 16 genes.

1. D-Fructose 1-Phosphate D-Glyceraldehyde-3-Phosphate-Lyase, EC 4.1.2.13
   D-Fructose 1-phosphate ⇌ Dihydroxyacetone phosphate + D-Glyceraldehyde  (cytosol)
   Genes: WOY_RS07010 or WOY_RS15495 or WOY_RS05605

2. Rhamnulose-1-phosphate aldolase, EC 4.1.2.19
   L-Rhamnulose 1-phosphate ⇌ Dihydroxyacetone phosphate + (S)-lactaldehyde  (cytosol)
   Genes: WOY_RS05190

3. Hexokinase (D-Mannose:ATP), EC 2.7.1.1, 2.7.1.7
   ATP + D-Mannose → ADP + H+ + D-Mannose 6-phosphate  (cytosol)

4. Mannose-6-Phosphate Isomerase, EC 5.3.1.8
   D-Mannose 6-phosphate ⇌ D-Fructose 6-phosphate  (cytosol)
   Genes: (WOY_RS16195 or WOY_RS13685) or WOY_RS06830

5. D-Fructose-6-phosphate D-erythrose-4-phosphate-lyase, EC 4.1.2.22
   D-Fructose 6-phosphate + phosphate → Acetyl phosphate + D-Erythrose 4-phosphate + H2O  (cytosol)
   Genes: WOY_RS09165

6. mannitol-1-phosphate 5-dehydrogenase, EC 1.1.1.17
   D-Mannitol 1-phosphate + NAD+ ⇌ D-Fructose 6-phosphate + H+ + NADH  (cytosol)
   Genes: WOY_RS13645

7. sorbitol-6-phosphate dehydrogenase, EC 1.1.1.140
   NAD+ + D-Sorbitol 6-phosphate ⇌ D-Fructose 6-phosphate + H+ + NADH  (cytosol)
   Genes: WOY_RS10310

8. Phosphomannomutase, EC 5.4.2.8
   D-Mannose 1-phosphate ⇌ D-Mannose 6-phosphate  (cytosol)
   Genes: WOY_RS06495

9. Hexokinase (D-Fructose:ATP), EC 2.7.1.1, 2.7.1.4
   ATP + D-Fructose → ADP + D-Fructose 6-phosphate + H+  (cytosol)

10. Alpha-galactosidase (EC 3.2.1.22)
   H2O + mannotriose (beta-1,4) ⇌ D-Galactose + Melibiose  (cytosol)
   Genes: WOY_RS16300 or WOY_RS09500 or WOY_RS16280

11. L-rhamnose isomerase, EC 5.3.1.14
   L-Rhamnose ⇌ L-Rhamnulose  (cytosol)
   Genes: WOY_RS05185

12. rhamnulokinase, EC 2.7.1.5
   ATP + L-Rhamnulose → ADP + H+ + L-Rhamnulose 1-phosphate  (cytosol)
   Genes: WOY_RS05180